AGORA2 Pseudomonas stutzeri DSM 10701: Valine, leucine, and isoleucine metabolism
Organism: Pseudomonas stutzeri DSM 10701
40 reactions and 40 genes.
Reactions are grouped by the subsystem they have in other AGORA2 strains.

1. 3-hydroxyisobutyryl-CoA hydrolase (3HBCOAHL), EC 3.1.2.4
   (S)-3-Hydroxyisobutyryl-CoA + H2O => 3-hydroxy-2-methylpropanoate + CoA + H+  (cytoplasm)
   Genes: PSJM300_RS09980

2. 3 hydroxyisobutyrate dehydrogenase (HIBD), EC 1.1.1.31
   3-hydroxy-2-methylpropanoate + NAD+ => 2-methyl-3-oxopropanoate + H+ + NADH  (cytoplasm)
   Genes: PSJM300_RS09975 or PSJM300_RS06785 or PSJM300_RS18520 or PSJM300_RS18870

3. methylmalonate-semialdehyde dehydrogenase (MMSAD1), EC 1.2.1.27
   2-methyl-3-oxopropanoate + CoA + NAD+ => CO2 + NADH + Propanoyl-CoA  (cytoplasm)
   Genes: PSJM300_RS09970 or PSJM300_RS02380

4. acyl-CoA dehydrogenase (Isobutiryl-CoA) (ACOADH2), EC 1.3.8.1
   2 isobutyryl-CoA(4-) + O2 => 2 2-Methylprop-2-enoyl-CoA + 2 H2O  (cytoplasm)
   Genes: PSJM300_RS12395 or PSJM300_RS09990 or PSJM300_RS09985

5. 2-Methylpropanoyl-coa[c]:(acceptor) 2,3-oxidoreductase (IBCOAMPO), EC 1.3.8.1, 1.3.8.7, 1.3.99.12
   FAD + isobutyryl-CoA(4-) <=> 2-Methylprop-2-enoyl-CoA + FADH2  (cytoplasm)
   Genes: PSJM300_RS06640

6. dihydroxy-acid dehydratase (2,3-dihydroxy-3-methylbutanoate) (DHAD1), EC 4.2.1.9
   (R)-2,3-Dihydroxy-3-methylbutanoate => 3-methyl-2-oxobutanoate + H2O  (cytoplasm)
   Genes: 1123519.7.281.peg

7. 3-methyl-2-oxobutanoate synthase (3MOBS), EC 2.3.3.13, 4.1.3.12
   3-Carboxy-3-hydroxy-4-methylpentanoate + CoA + H+ <=> 3-methyl-2-oxobutanoate + Acetyl-CoA + H2O  (cytoplasm)
   Genes: 1123519.7.2524.peg or 1123519.7.2525.peg or 1123519.7.2613.peg or 1123519.7.3014.peg

8. Valine dehydrogenase (NAD+) (L_VALMOD), EC 1.4.1.23
   H2O + NAD+ + L-valine <=> 3-methyl-2-oxobutanoate + H+ + NADH + Ammonium  (cytoplasm)
   Genes: 1123519.7.3282.peg

9. Valine Transaminase (VALTA), EC 2.6.1.42, 2.6.1.6
   2-Oxoglutarate + L-valine <=> 3-methyl-2-oxobutanoate + L-glutamate  (cytoplasm)
   Genes: 1123519.7.429_18.peg

10. Valine-pyruvate aminotransferase, reversible (VPAMTr), EC 2.6.1.66
   Pyruvate + L-valine <=> 3-methyl-2-oxobutanoate + L-alanine  (cytoplasm)
   Genes: 1123519.7.3065.peg

11. Isoleucine Transaminase (ILETA), EC 2.6.1.42
   2-Oxoglutarate + L-isoleucine <=> 3-methyl-2-oxopentanoate + L-glutamate  (cytoplasm)
   Genes: 1123519.7.429_18.peg

12. 2-oxoisovalerate dehydrogenase (acylating; 3-methyl-2-oxopentanoate) (OIVD3), EC 1.2.1.25
   3-methyl-2-oxopentanoate + CoA + NAD+ => 2-methylbutanoyl-CoA(4-) + CO2 + NADH  (cytoplasm)

13. (S)-2-methylbutanoyl-coa[c]:acceptor 2,3-oxidoreductase (2MECOAOX), EC 1.3.8.1, 1.3.8.7, 1.3.99.12
   2-methylbutanoyl-CoA(4-) + FAD <=> 2-methylcrotonoyl-CoA(4-) + FADH2  (cytoplasm)
   Genes: PSJM300_RS06640

14. (S)-2-methylbutanoyl-CoA:oxygen 2,3-oxidoreductase (ACOAD20), EC 1.3.8.1
   2 2-methylbutanoyl-CoA(4-) + O2 => 2 2-methylcrotonoyl-CoA(4-) + 2 H2O  (cytoplasm)
   Genes: PSJM300_RS09990 or PSJM300_RS12395 or PSJM300_RS09985

15. Leucine Transaminase (LEUTA), EC 2.6.1.42, 2.6.1.6, 2.6.1.67
   2-Oxoglutarate + L-leucine <=> 4-methyl-2-oxopentanoate + L-glutamate  (cytoplasm)
   Genes: 1123519.7.429_18.peg

16. 2-oxoisovalerate dehydrogenase (acylating; 4-methyl-2-oxopentaoate) (OIVD1r), EC 1.2.1.25
   4-methyl-2-oxopentanoate + CoA + NAD+ <=> CO2 + Isovaleryl-CoA + NADH  (cytoplasm)

17. 3-Methylbutanoyl-CoA:(acceptor) 2,3-oxidoreductase (ACOAD8), EC 1.3.8.4
   FAD + Isovaleryl-CoA <=> 3-methylbut-2-enoyl-CoA(4-) + FADH2  (cytoplasm)
   Genes: PSJM300_RS10005

18. Methylcrotonyl-CoA carboxylase (MCCCr), EC 6.4.1.4
   3-methylbut-2-enoyl-CoA(4-) + ATP + Bicarbonate <=> trans-3-methylglutaconyl-CoA(5-) + ADP + H+ + phosphate  (cytoplasm)
   Genes: PSJM300_RS10020 or (PSJM300_RS10010 and unknown gene)

19. (S)-3-Hydroxy-3-methylglutaryl-CoA hydro-lyase (MGCOAH), EC 4.2.1.18
   Hydroxymethylglutaryl-CoA <=> trans-3-methylglutaconyl-CoA(5-) + H2O  (cytoplasm)
   Genes: PSJM300_RS10015

20. (2R,3S)-3-methylmalate:NAD+ oxidoreductase (IPMD2)
   D-erythro-3-Methylmalate + NAD+ => 2-Oxobutanoate + CO2 + NADH  (cytoplasm)
   Genes: 1123519.7.1415.peg

21. (S)-2-Aceto-2-hydroxybutanoate pyruvate-lyase (carboxylating) (ACHBPL), EC 2.2.1.6
   2-Oxobutanoate + Hydroxy ethyl Thiamin diphosphate <=> (S)-2-Aceto-2-hydroxybutanoate + Thiamine diphosphate  (cytoplasm)
   Genes: 1123519.7.875_6.peg or 1123519.7.876_7.peg

22. (S)-2-Aceto-2-hydroxybutanoate isomerase (2AHBUTI), EC 1.1.1.86, 5.4.99.3
   (S)-2-Aceto-2-hydroxybutanoate <=> (R)-3-Hydroxy-3-methyl-2-oxopentanoate  (cytoplasm)
   Genes: PSJM300_RS04330

23. (R)-2,3-Dihydroxy-3-methylpentanoate:NADP+ oxidoreductase (23DHMPO), EC 1.1.1.86
   (R)-2,3-Dihydroxy-3-methylpentanoate + NADP+ <=> (R)-3-Hydroxy-3-methyl-2-oxopentanoate + H+ + NADPH  (cytoplasm)
   Genes: PSJM300_RS04330

24. ketol-acid reductoisomerase (2-Acetolactate) (KARA2), EC 1.1.1.86
   (S)-2-Aceto-2-hydroxybutanoate + H+ + NADPH <=> (R)-2,3-Dihydroxy-3-methylpentanoate + NADP+  (cytoplasm)
   Genes: 1123519.7.877.peg

25. Dihydroxy-acid dehydratase (2,3-dihydroxy-3-methylpentanoate) (DHAD2), EC 4.2.1.9
   (R)-2,3-Dihydroxy-3-methylpentanoate => 3-methyl-2-oxopentanoate + H2O  (cytoplasm)
   Genes: 1123519.7.281.peg

26. pyruvatethiamin diphosphate acetaldehydetransferase (ACLS_a), EC 2.2.1.6
   H+ + Pyruvate + Thiamine diphosphate => CO2 + Hydroxy ethyl Thiamin diphosphate  (cytoplasm)
   Genes: (PSJM300_RS04320 and PSJM300_RS04325) or PSJM300_RS02110

27. 2-Acetolactate pyruvate-lyase (carboxylating) (ACLS_b), EC 2.2.1.6
   (S)-2-Acetolactate + Thiamine diphosphate <=> Hydroxy ethyl Thiamin diphosphate + Pyruvate  (cytoplasm)
   Genes: 1123519.7.875_6.peg or 1123519.7.876_7.peg

28. Lipoamide synthase (LPAMS), EC 1.2.4.1
   S-Acetyldihydrolipoamide + Thiamine diphosphate => Hydroxy ethyl Thiamin diphosphate + lipoamide  (cytoplasm)
   Genes: PSJM300_RS02110

29. 3-isopropylmalate dehydrogenase (EC 1.1.1.85) (IPMDr)
   3-Carboxy-2-hydroxy-4-methylpentanoate + NAD+ <=> 3-Carboxy-4-methyl-2-oxopentanoate + H+ + NADH  (cytoplasm)
   Genes: 1123519.7.1415.peg

30. 2-Oxo-4-methyl-3-carboxypentanoate decarboxylation (OMCDC), EC 1.1.1.85
   3-Carboxy-4-methyl-2-oxopentanoate + H+ => 4-methyl-2-oxopentanoate + CO2  (cytoplasm)

31. 3-isopropylmalate dehydratase (IPPMIa), EC 4.2.1.33
   3-Carboxy-2-hydroxy-4-methylpentanoate <=> 2-Isopropylmaleate + H2O  (cytoplasm)
   Genes: 1123519.7.1413_15.peg or 1123519.7.1414_16.peg

32. 2-isopropylmalate hydratase (IPPMIb), EC 4.2.1.33
   2-Isopropylmaleate + H2O <=> 3-Carboxy-3-hydroxy-4-methylpentanoate  (cytoplasm)
   Genes: 1123519.7.1413_15.peg or 1123519.7.1414_16.peg

33. ketol-acid reductoisomerase (2,3-dihydroxy-3-methylbutanoate) (KARA1), EC 1.1.1.86
   (R)-2,3-Dihydroxy-3-methylbutanoate + NADP+ <=> (S)-2-Acetolactate + H+ + NADPH  (cytoplasm)
   Genes: 1123519.7.877.peg

34. (S)-2-Acetolactate isomerase (ALACI), EC 5.4.99.3, 1.1.1.86
   (S)-2-Acetolactate <=> 2-Oxo-3-hydroxyisovalerate  (cytoplasm)
   Genes: 1123519.7.877.peg

35. ketol-acid reductoisomerase (2,3-dihydroxy-3-methylbutanoate) (KARA3), EC 1.1.1.86
   (R)-2,3-Dihydroxy-3-methylbutanoate + NADP+ <=> 2-Oxo-3-hydroxyisovalerate + H+ + NADPH  (cytoplasm)
   Genes: 1123519.7.877.peg

36. L-leucine:NAD+ oxidoreductase(deaminating) irreversible (LLEUD)
   H2O + L-leucine + NAD+ => 4-methyl-2-oxopentanoate + H+ + NADH + Ammonium  (cytoplasm)
   Genes: 1123519.7.3282.peg

37. ile-L[c]:nad[c]+ oxidoreductase(deaminating) irreversible (L_ILE3MRi)
   H2O + L-isoleucine + NAD+ => 3-methyl-2-oxopentanoate + H+ + NADH + Ammonium  (cytoplasm)
   Genes: 1123519.7.3282.peg

38. 2-Methylacetyl-CoA thiolase (MACCOAT), EC 2.3.1.16
   2-methylacetoacetyl-CoA(4-) + CoA => Acetyl-CoA + Propanoyl-CoA  (cytoplasm)
   Genes: PSJM300_RS06790 or PSJM300_RS06575 or PSJM300_RS11825 or PSJM300_RS09995 or PSJM300_RS19220

39. methylmalonate-semialdehyde dehydrogenase (malonic semialdehyde) (MMSAD3), EC 1.2.1.27
   CoA + 3-oxopropanoate + NAD+ => Acetyl-CoA + CO2 + NADH  (cytoplasm)
   Genes: PSJM300_RS02380 or PSJM300_RS09970

40. 3-oxoacid CoA-transferase (Succinyl-CoA: acetoacetate) (OCOAT1), EC 2.8.3.5
   Acetoacetate + Succinyl-CoA => Acetoacetyl-CoA + Succinate  (cytoplasm)
   Genes: PSJM300_RS19215 or PSJM300_RS19210